Butanoate metabolism in Homo sapiens
Subsystem of ecModel_batch (SysBioChalmers/EnzymeConstrained_humanModels), a genome-scale metabolic model of Homo sapiens. It holds 22 reactions and 14 genes.

1. (No1)
   acetoacetate [cytosol] + ATP [cytosol] + CoA [cytosol] + 6.3371e-05 prot_Q86V21 [extracellular] -> acetoacetyl-CoA [cytosol] + AMP [cytosol] + PPi [cytosol]
   Genes: AACS

2. (No1)
   acetoacetyl-CoA [cytosol] + CoA [cytosol] + 9.4162e-06 prot_Q9BWD1 [extracellular] -> 2 acetyl-CoA [cytosol]
   Genes: ACAT2

3. (reversible) (No1)
   2 acetyl-CoA [cytosol] + 3.0864e-07 prot_Q9BWD1 [extracellular] -> acetoacetyl-CoA [cytosol] + CoA [cytosol]
   Genes: ACAT2

4. (arm)
   butyryl-CoA + FAD -> pmet_HMR_3163  (mitochondria)
   Genes: ACAD10 or ACADM or ACADS or ACAD8 or ACAD9 or ACADSB or ACAD11

5. (No1)
   2.8637e-08 prot_Q6JQN1 [extracellular] + pmet_HMR_3163 [mitochondria] -> crotonyl-CoA [mitochondria] + FADH2 [mitochondria]
   Genes: ACAD10

6. (reversible), EC 4.2.1.55
   crotonyl-CoA + H2O -> (R)-3-hydroxybutanoyl-CoA  (mitochondria)
   Genes: ECHDC2

7. HMR_7709, EC 4.2.1.55
   (R)-3-hydroxybutanoyl-CoA -> crotonyl-CoA + H2O  (mitochondria)
   Genes: ECHDC2

8. (No2)
   1.4468e-05 prot_P11310 [extracellular] + pmet_HMR_3163 [mitochondria] -> crotonyl-CoA [mitochondria] + FADH2 [mitochondria]
   Genes: ACADM

9. (No3)
   1.3355e-05 prot_P16219 [extracellular] + pmet_HMR_3163 [mitochondria] -> crotonyl-CoA [mitochondria] + FADH2 [mitochondria]
   Genes: ACADS

10. (No4)
   2.8637e-08 prot_Q9UKU7 [extracellular] + pmet_HMR_3163 [mitochondria] -> crotonyl-CoA [mitochondria] + FADH2 [mitochondria]
   Genes: ACAD8

11. (No5)
   2.8637e-08 prot_Q9H845 [extracellular] + pmet_HMR_3163 [mitochondria] -> crotonyl-CoA [mitochondria] + FADH2 [mitochondria]
   Genes: ACAD9

12. (No6)
   1.3355e-05 prot_P45954 [extracellular] + pmet_HMR_3163 [mitochondria] -> crotonyl-CoA [mitochondria] + FADH2 [mitochondria]
   Genes: ACADSB

13. (No7)
   2.8637e-08 prot_Q709F0 [extracellular] + pmet_HMR_3163 [mitochondria] -> crotonyl-CoA [mitochondria] + FADH2 [mitochondria]
   Genes: ACAD11

14. (No1)
   acetoacetyl-CoA [peroxisome] + acetyl-CoA [peroxisome] + H2O [peroxisome] + 0.0066613 prot_Q01581 [extracellular] -> CoA [peroxisome] + H+ [peroxisome] + HMG-CoA [peroxisome]
   Genes: HMGCS1

15. (No1)
   (R)-3-hydroxybutanoate [mitochondria] + NAD+ [mitochondria] + 2.01e-07 prot_Q9BUT1 [extracellular] -> acetoacetate [mitochondria] + H+ [mitochondria] + NADH [mitochondria]
   Genes: BDH2

16. (reversible) (No1)
   acetoacetate [mitochondria] + H+ [mitochondria] + NADH [mitochondria] + 3.7538e-07 prot_Q9BUT1 [extracellular] -> (R)-3-hydroxybutanoate [mitochondria] + NAD+ [mitochondria]
   Genes: BDH2

17. (arm)
   2-hydroxybutyrate + NAD+ -> pmet_HMR_5351  (cytosol)
   Genes: LDHB or UEVLD

18. (No1)
   4.6296e-06 prot_P07195 [extracellular] + pmet_HMR_5351 [cytosol] -> 2-oxobutyrate [cytosol] + H+ [cytosol] + NADH [cytosol]
   Genes: LDHB

19. (reversible) (arm)
   2-oxobutyrate + H+ + NADH -> pmet_HMR_5351_REV  (cytosol)
   Genes: LDHB or UEVLD

20. (reversible) (No1)
   1.0415e-06 prot_P07195 [extracellular] + pmet_HMR_5351_REV [cytosol] -> 2-hydroxybutyrate [cytosol] + NAD+ [cytosol]
   Genes: LDHB

21. (reversible) (No2)
   1.0415e-06 prot_Q8IX04 [extracellular] + pmet_HMR_5351_REV [cytosol] -> 2-hydroxybutyrate [cytosol] + NAD+ [cytosol]
   Genes: UEVLD

22. (No2)
   4.6296e-06 prot_Q8IX04 [extracellular] + pmet_HMR_5351 [cytosol] -> 2-oxobutyrate [cytosol] + H+ [cytosol] + NADH [cytosol]
   Genes: UEVLD